Nucleotide Metabolism in Bacteroides cellulosilyticus WH2
Subsystem of EMBL GEMs Bacteroides cellulosilyticus WH2, a genome-scale metabolic model of Bacteroides cellulosilyticus WH2. It holds 4 reactions and 4 genes.
The model file names no subsystems; reactions are grouped by the subsystem or pathway that their identifiers have in BiGG, VMH, KEGG or MetaCyc, so a group may be only a fragment of its pathway.

- AMP + Inorganic triphosphate ⇌ ADP + Diphosphate in the cytosol. Adenylate kinase (Inorganic triphosphate) (EC 2.7.4.3), encoded by INE78_RS25425.
- CMP + H+ + H2O → Ammonium + UMP in the cytosol. CMP deaminase (EC 3.5.4.12), encoded by INE78_RS25115.
- ATP + Ammonium + UTP → ADP + CTP + 2 H+ + Phosphate in the cytosol. CTP synthase  NH3 (EC 6.3.4.2), encoded by WP_007213692.1.
- H+ + H2O + 5-Methylcytosine ⇌ Ammonium + Thymine in the cytosol. 5-Methylcytosine aminohydrolase (EC 3.5.4.1), encoded by INE78_RS27160.